One subsystem of Lactobacillus taiwanensis strain 107v (Tjmoutinho/Lactobacillus), a genome-scale metabolic model of Lactobacillus taiwanensis: 3 reactions and 1 gene.
The model file names no subsystems; reactions are grouped by the subsystem or pathway that their identifiers have in BiGG, VMH, KEGG or MetaCyc, so a group may be only a fragment of its pathway.

1. rxn07875, EC 1.2.1.-, 1.2.1.86
   H2O + NAD + Geranial <-> NADH + 2 H+ + Geranic acid  (cytosol)
   Genes: 508451_._20_._peg_._744

2. rxn07876, EC 1.2.1.-
   H2O + NAD + (R)-(+)-Citronellal <-> NADH + 2 H+ + Citronellate  (cytosol)
   Genes: 508451_._20_._peg_._744

3. rxn07885, EC 1.2.1.-
   H2O + NAD + (S)-(-)-Citronellal <-> NADH + 2 H+ + Citronellate  (cytosol)
   Genes: 508451_._20_._peg_._744

Subsystem: Geraniol degradation